L-citrulline biosynthesis in an organism or community that the file does not name
Subsystem of output_orthofinder_from_IAI1 (PaulineGHG/aucomana), a genome-scale metabolic model of an organism or community that the file does not name. It holds 5 reactions and 14 genes.

1. GMP synthetase (glutamine aminotransferase)
   L-glutamine + H2O => L-glutamate + ammonium  (cytosol)
   Genes: (EcHS_A1606) or (EcHS_A0036) or (EcHS_A0717) or (EcHS_A2924) or (EcHS_A2164) or (EcHS_A0035) or (EcHS_A2162) or (EcHS_A3406) or (EcHS_A3405) or (EcHS_A2658)

2. gamma-glutamate kinase
   L-glutamate + ATP => γ-L-glutamyl 5-phosphate + ADP  (cytosol)
   Genes: EcHS_A0269

3. gamma-glutamylphosphate reductase
   γ-L-glutamyl 5-phosphate + NADPH + H+ => NADP+ + L-glutamate-5-semialdehyde + phosphate  (cytosol)
   Genes: EcHS_A0270

4. ornithine carbamoyltransferase 1
   L-ornithine + carbamoyl phosphate <=> H+ + L-citrulline + phosphate  (cytosol)
   Genes: EcHS_A4510

5. fused DNA-binding transcriptional regulator; proline dehydrogenase; pyrroline-5-carboxylate dehydrogenase
   an electron-transfer quinone + L-proline => an electron-transfer quinol + H+ + (S)-1-pyrroline-5-carboxylate  (cytosol)
   Genes: EcHS_A1129

Genes: EcHS_A1606, EcHS_A0036, EcHS_A0717, EcHS_A2924, EcHS_A2164, EcHS_A0035, EcHS_A2162, EcHS_A3406, EcHS_A3405, EcHS_A2658, EcHS_A0269, EcHS_A0270, EcHS_A4510, EcHS_A1129